One subsystem of AGORA 1.03 Corynebacterium striatum ATCC 6940, a genome-scale metabolic model of Corynebacterium striatum ATCC 6940: 18 reactions and 26 genes.

1. aldehyde dehydrogenase (aminoacetaldehyde, nad[c])
   Aminoacetaldehyde + H2O + NAD+ <=> Glycine + 2 H+ + NADH  (cytosol)
   Genes: g.1991.peg.1265 or g.1991.peg.227 or g.1991.peg.613

2. alcohol dehydrogenase (glycerol), EC 1.1.1.21, 1.1.1.72
   D-Glyceraldehyde + H+ + NADH <=> Glycerol + NAD+  (cytosol)
   Genes: g.1991.peg.2157 or g.1991.peg.116

3. Dihydroxyacetone phosphotransferase, EC 2.7.1.121
   glycerone + Phosphoenolpyruvate => Dihydroxyacetone phosphate + pyruvate  (cytosol)
   Genes: g.1991.peg.2354 or g.1991.peg.2354 or g.1991.peg.2358 or g.1991.peg.2354 or g.1991.peg.2417

4. D-Lactate Dehydrogenase, EC 1.1.1.28
   (R)-lactate + NAD+ <=> H+ + NADH + pyruvate  (cytosol)

5. L-Lactate dehydrogenase, reversible
   2 Ferricytochrome c + (S)-lactate <=> 2 Ferrocytochrome C + 2 H+ + pyruvate  (cytosol)
   Genes: g.1991.peg.122 or g.1991.peg.212

6. pyruvate formate lyase, EC 2.3.1.54
   CoA + pyruvate => Acetyl-CoA + Formate  (cytosol)
   Genes: (g.1991.peg.339 or g.1991.peg.470) or g.1991.peg.545

7. Acetyl-CoA:carbon-dioxide ligase (ADP-forming)
   Acetyl-CoA + Carboxybiotin-carboxyl-carrier protein => Holocarboxylase (biotin covalent bound to Lys residue of apoC) + Malonyl-CoA  (cytosol)
   Genes: (g.1991.peg.1455 or g.1991.peg.517) and (g.1991.peg.1455 or g.1991.peg.517)

8. phosphotransacetylase, EC 2.3.1.8
   Acetyl-CoA + phosphate <=> Acetyl phosphate + CoA  (cytosol)
   Genes: g.1991.peg.168

9. acetate kinase, EC 2.7.2.1, 2.7.2.15
   acetate + ATP <=> Acetyl phosphate + ADP  (cytosol)
   Genes: g.1991.peg.49

10. acylphosphatase (2), EC 3.6.1.7
   Acetyl phosphate + H2O => acetate + H+ + phosphate  (cytosol)
   Genes: g.1991.peg.1080

11. pyruvate oxidase
   H2O + pyruvate + Ubiquinone-8 => acetate + CO2 + Ubiquinol-8  (cytosol)
   Genes: g.1991.peg.1531

12. pyruvate decarboxylase, EC 4.1.1.1
   H+ + pyruvate => acetaldehyde + CO2  (cytosol)
   Genes: (g.1991.peg.0 or g.1991.peg.2360) or (g.1991.peg.0 or g.1991.peg.2360)

13. Hydroxyacylglutathione Hydrolase, EC 3.1.2.6
   H2O + (R)-S-lactoylglutathionate(1-) => Reduced glutathione + H+ + (R)-lactate  (cytosol)
   Genes: g.1991.peg.2078

14. Lactaldehyde Dehydrogenase, EC 1.2.1.22
   H2O + (S)-lactaldehyde + NAD+ => 2 H+ + (S)-lactate + NADH  (cytosol)
   Genes: g.1991.peg.1016

15. S lactate acetaldehyde lyase formate forming, irreversible
   (S)-lactate => acetaldehyde + Formate  (cytosol)
   Genes: g.1991.peg.1439 or g.1991.peg.2077

16. L-Lactate dehydrogenase (ubiquinone), EC 1.1.2.3
   (S)-lactate + Ubiquinone-8 => pyruvate + Ubiquinol-8  (cytosol)
   Genes: g.1991.peg.122 or g.1991.peg.212

17. L-Lactate dehydrogenase (menaquinone), EC 1.1.2.3
   (S)-lactate + Menaquinone 8 => Menaquinol 8 + pyruvate  (cytosol)
   Genes: g.1991.peg.122 or g.1991.peg.212

18. phosphoenolpyruvate carboxylase, EC 4.1.1.31
   CO2 + H2O + Phosphoenolpyruvate => H+ + Oxaloacetate + phosphate  (cytosol)
   Genes: g.1991.peg.320

Subsystem: Pyruvate metabolism